Tyrosine metabolism in Homo sapiens
Subsystem of HOP_92_Zielinski_2017_core (PhysiCelldFBA/dfba_sbml_models), a genome-scale metabolic model of Homo sapiens. It holds 4 reactions and 4 genes.
The model file names no subsystems; reactions are grouped by the subsystem or pathway that their identifiers have in BiGG, VMH, KEGG or MetaCyc, so a group may be only a fragment of its pathway.

reaction | equation | compartment | EC | gene rule | PMID
4-Hydroxyphenylpyruvate:oxygen oxidoreductase | 3-(4-Hydroxyphenyl)pyruvate + O2 -> CO2 + Homogentisate | cytosol | 1.13.11.27 | HPD | -
Homogentisate:oxygen 1,2-oxidoreductase (decyclizing) | Homogentisate + O2 -> 4-Maleylacetoacetate + H+ | cytosol | 1.13.11.5 | HGD | -
maleylacetoacetate isomerase | 4-Maleylacetoacetate -> 4-Fumarylacetoacetate | cytosol | 5.2.1.2 | GSTZ1 or GSTZ1 or GSTZ1 | -
fumarylacetoacetase | 4-Fumarylacetoacetate + H2O -> Acetoacetate + Fumarate + H+ | cytosol | 3.7.1.2 | FAH | -

Genes: HPD, FAH, HGD, GSTZ1